One subsystem of EMBL GEMs Actinomyces odontolyticus ATCC 17982, a genome-scale metabolic model of Actinomyces odontolyticus ATCC 17982: 17 reactions and 22 genes.
The model file names no subsystems; reactions are grouped by the subsystem or pathway that their identifiers have in BiGG, VMH, KEGG or MetaCyc, so a group may be only a fragment of its pathway.

1. Calcium transport via ABC system, EC 3.6.3.8
   ATP [cytosol] + H2O [cytosol] + Calcium [extracellular space] -> ADP [cytosol] + Calcium [cytosol] + H+ [cytosol] + Phosphate [cytosol]
   Genes: WP_003792465.1

2. Cytochrome oxidase bd (ubiquinol-8: 2 protons)
   2 H+ [cytosol] + 0.5 O2 [cytosol] + Ubiquinol-8 [cytosol] -> H2O [cytosol] + Ubiquinone-8 [cytosol] + 2 H+ [extracellular space]
   Genes: WP_003792640.1 and WP_003792641.1 and WP_003792642.1 and WP_003792644.1

3. Glycerol-3-phosphate dehydrogenase (ubiquinone-8)
   Glycerol 3-phosphate + Ubiquinone-8 -> Dihydroxyacetone phosphate + Ubiquinol-8  (cytosol)
   Genes: (WP_003792620.1 and WP_003792621.1) or (WP_003792620.1 and WP_003792621.1 and WP_034512259.1)

4. Glycerol-3-phosphate dehydrogenase (demethylmenaquinone-8), EC 1.1.99.5
   2-Demethylmenaquinone 8 + Glycerol 3-phosphate -> 2-Demethylmenaquinol 8 + Dihydroxyacetone phosphate  (cytosol)
   Genes: (WP_003792620.1 and WP_003792621.1) or (WP_003792620.1 and WP_003792621.1 and WP_034512259.1)

5. L-Lactate dehydrogenase (ubiquinone), EC 1.1.2.3
   L-Lactate + Ubiquinone-8 -> Pyruvate + Ubiquinol-8  (cytosol)
   Genes: WP_003793149.1 and WP_003793151.1 and WP_007589553.1

6. Pyruvate oxidase
   H2O + Pyruvate + Ubiquinone-8 -> Acetate + CO2 + Ubiquinol-8  (cytosol)
   Genes: WP_003790651.1

7. NADH dehydrogenase (ubiquinone-8 )
   H+ + NADH + Ubiquinone-8 -> NAD+ + Ubiquinol-8  (cytosol)
   Genes: WP_003792363.1 or WP_003792787.1

8. NADH dehydrogenase (demethylmenaquinone-8 & 0 protons)
   2-Demethylmenaquinone 8 + H+ + NADH -> 2-Demethylmenaquinol 8 + NAD+  (cytosol)
   Genes: WP_003792363.1

9. NADPH Quinone Reductase (Ubiquinone-8)
   H+ + NADPH + Ubiquinone-8 -> NADP+ + Ubiquinol-8  (cytosol)
   Genes: WP_003789935.1 or WP_003792268.1

10. NADPH Quinone Reductase (2-Demethylmenaquinone-8)
   2-Demethylmenaquinone 8 + H+ + NADPH -> 2-Demethylmenaquinol 8 + NADP+  (cytosol)
   Genes: WP_003789935.1

11. Nitrate reductase (Ubiquinol-8)
   2 H+ [cytosol] + Nitrate [cytosol] + Ubiquinol-8 [cytosol] -> H2O [cytosol] + Nitrite [cytosol] + Ubiquinone-8 [cytosol] + 2 H+ [extracellular space]
   Genes: WP_003791817.1 and WP_003791820.1 and WP_003791821.1 and WP_003791823.1

12. Thioredoxin reductase (NADPH), EC 1.8.1.9
   H+ + NADPH + Oxidized thioredoxin -> NADP+ + Reduced thioredoxin  (cytosol)
   Genes: WP_003791022.1 or WP_003791419.1

13. Glycerol-3-phosphate dehydrogenase (menaquinone-8)
   Glycerol 3-phosphate + Menaquinone 8 -> Dihydroxyacetone phosphate + Menaquinol 8  (cytosol)
   Genes: (WP_003792620.1 and WP_003792621.1) or (WP_003792620.1 and WP_003792621.1 and WP_034512259.1)

14. Nitrate reductase (Menaquinol-8)
   2 H+ [cytosol] + Menaquinol 8 [cytosol] + Nitrate [cytosol] -> H2O [cytosol] + Menaquinone 8 [cytosol] + Nitrite [cytosol] + 2 H+ [extracellular space]
   Genes: WP_003791817.1 and WP_003791820.1 and WP_003791821.1 and WP_003791823.1

15. L-Lactate dehydrogenase (menaquinone), EC 1.1.2.3
   L-Lactate + Menaquinone 8 -> Menaquinol 8 + Pyruvate  (cytosol)
   Genes: WP_003793149.1 and WP_003793151.1 and WP_007589553.1

16. NADH dehydrogenase (menaquinone-8 & 0 protons)
   H+ + Menaquinone 8 + NADH -> Menaquinol 8 + NAD+  (cytosol)
   Genes: WP_003792363.1

17. NADPH Quinone Reductase (Menaquinone-8)
   H+ + Menaquinone 8 + NADPH -> Menaquinol 8 + NADP+  (cytosol)
   Genes: WP_003789935.1

Genes: WP_003792465.1, WP_003792640.1, WP_003792641.1, WP_003792642.1, WP_003792644.1, WP_003792620.1, WP_003792621.1, WP_034512259.1, WP_003793149.1, WP_003793151.1, WP_007589553.1, WP_003792363.1, WP_003792787.1, WP_003789935.1, WP_003792268.1, WP_003791817.1, WP_003791820.1, WP_003791821.1, WP_003791823.1, WP_003790651.1, WP_003791022.1, WP_003791419.1

Subsystem: Oxidative Phosphorylation